One subsystem of batch_ecHMR2 (SysBioChalmers/EnzymeConstrained_humanModels), a genome-scale metabolic model of Homo sapiens: 63 reactions and 8 genes.

1. HMR_0154
   H2O + propanoyl-CoA => CoA + propanoate  (cytosol)
   Genes: ACOT7 or ACOT2 or ACOT9 or BAAT or ACOT4 or ACOT1 or ACOT6 or AC098591.1

2. HMR_0189
   H2O + lauroyl-CoA => CoA + lauric acid  (cytosol)
   Genes: ACOT7 or ACOT2 or BAAT or ACOT4 or ACOT1 or ACOT6 or AC098591.1

3. Palmitoyl Coenzyme A Hydrolase
   H2O + tridecanoyl-CoA => CoA + tridecylic acid  (cytosol)
   Genes: ACOT7 or ACOT2 or BAAT or ACOT4 or ACOT1 or ACOT6 or AC098591.1

4. HMR_0197
   H2O + myristoyl-CoA => CoA + myristic acid  (cytosol)
   Genes: ACOT7 or ACOT2 or BAAT or ACOT4 or ACOT1 or ACOT6 or AC098591.1

5. Palmitoyl Coenzyme A Hydrolase
   (9E)-tetradecenoyl-CoA + H2O => (9E)-tetradecenoic acid + CoA  (cytosol)
   Genes: ACOT7 or ACOT2 or BAAT or ACOT4 or ACOT1 or ACOT6 or AC098591.1

6. Palmitoyl Coenzyme A Hydrolase
   (7Z)-tetradecenoyl-CoA + H2O => (7Z)-tetradecenoic acid + CoA  (cytosol)
   Genes: ACOT7 or ACOT2 or BAAT or ACOT4 or ACOT1 or ACOT6 or AC098591.1

7. Palmitoyl Coenzyme A Hydrolase
   5-tetradecenoyl-CoA + H2O => CoA + physeteric acid  (cytosol)
   Genes: ACOT7 or ACOT2 or BAAT or ACOT4 or ACOT1 or ACOT6 or AC098591.1

8. Palmitoyl Coenzyme A Hydrolase
   H2O + pentadecanoyl-CoA => CoA + pentadecylic acid  (cytosol)
   Genes: ACOT7 or ACOT2 or BAAT or ACOT4 or ACOT1 or ACOT6 or AC098591.1

9. HMR_0223
   H2O + palmitoyl-CoA => CoA + palmitate  (cytosol)
   Genes: ACOT7 or ACOT2 or BAAT or ACOT4 or ACOT1 or ACOT6 or AC098591.1

10. HMR_0230
   H2O + palmitoleoyl-CoA => CoA + palmitolate  (cytosol)
   Genes: ACOT7 or ACOT2 or BAAT or ACOT4 or ACOT1 or ACOT6 or AC098591.1

11. Palmitoyl Coenzyme A Hydrolase
   7-hexadecenoyl-CoA + H2O => 7-palmitoleic acid + CoA  (cytosol)
   Genes: ACOT7 or ACOT2 or BAAT or ACOT4 or ACOT1 or ACOT6 or AC098591.1

12. Palmitoyl Coenzyme A Hydrolase
   H2O + heptadecanoyl-CoA => CoA + margaric acid  (cytosol)
   Genes: ACOT7 or ACOT2 or BAAT or ACOT4 or ACOT1 or ACOT6 or AC098591.1

13. Palmitoyl Coenzyme A Hydrolase
   (10Z)-heptadecenoyl-CoA + H2O => (10Z)-heptadecenoic acid + CoA  (cytosol)
   Genes: ACOT7 or ACOT2 or BAAT or ACOT4 or ACOT1 or ACOT6 or AC098591.1

14. Palmitoyl Coenzyme A Hydrolase
   9-heptadecenoyl-CoA + H2O => 9-heptadecylenic acid + CoA  (cytosol)
   Genes: ACOT7 or ACOT2 or BAAT or ACOT4 or ACOT1 or ACOT6 or AC098591.1

15. HMR_0250
   H2O + stearoyl-CoA => CoA + stearate  (cytosol)
   Genes: ACOT7 or ACOT2 or BAAT or ACOT4 or ACOT1 or ACOT6 or AC098591.1

16. Palmitoyl Coenzyme A Hydrolase
   (13Z)-octadecenoyl-CoA + H2O => (13Z)-octadecenoic acid + CoA  (cytosol)
   Genes: ACOT7 or ACOT2 or BAAT or ACOT4 or ACOT1 or ACOT6 or AC098591.1

17. Palmitoyl Coenzyme A Hydrolase
   cis-vaccenoyl-CoA + H2O => cis-vaccenic acid + CoA  (cytosol)
   Genes: ACOT7 or ACOT2 or BAAT or ACOT4 or ACOT1 or ACOT6 or AC098591.1

18. HMR_0264
   H2O + oleoyl-CoA => CoA + oleate  (cytosol)
   Genes: ACOT7 or ACOT2 or BAAT or ACOT4 or ACOT1 or ACOT6 or AC098591.1

19. Palmitoyl Coenzyme A Hydrolase
   (9E)-octadecenoyl-CoA + H2O => CoA + elaidate  (cytosol)
   Genes: ACOT7 or ACOT2 or BAAT or ACOT4 or ACOT1 or ACOT6 or AC098591.1

20. Palmitoyl Coenzyme A Hydrolase
   (7Z)-octadecenoyl-CoA + H2O => (7Z)-octadecenoic acid + CoA  (cytosol)
   Genes: ACOT7 or ACOT2 or BAAT or ACOT4 or ACOT1 or ACOT6 or AC098591.1

21. Palmitoyl Coenzyme A Hydrolase
   (6Z,9Z)-octadecadienoyl-CoA + H2O => (6Z,9Z)-octadecadienoic acid + CoA  (cytosol)
   Genes: ACOT7 or ACOT2 or BAAT or ACOT4 or ACOT1 or ACOT6 or AC098591.1

22. Palmitoyl Coenzyme A Hydrolase
   H2O + nonadecanoyl-CoA => CoA + nonadecylic acid  (cytosol)
   Genes: ACOT7 or ACOT2 or BAAT or ACOT4 or ACOT1 or ACOT6 or AC098591.1

23. HMR_0284
   eicosanoyl-CoA + H2O => CoA + eicosanoate  (cytosol)
   Genes: ACOT7 or ACOT2 or BAAT or ACOT4 or ACOT1 or ACOT6 or AC098591.1

24. Palmitoyl Coenzyme A Hydrolase
   (13Z)-eicosenoyl-CoA + H2O => (13Z)-eicosenoic acid + CoA  (cytosol)
   Genes: ACOT7 or ACOT2 or BAAT or ACOT4 or ACOT1 or ACOT6 or AC098591.1

25. HMR_0294
   (11Z)-eicosenoyl-CoA + H2O => cis-gondoic acid + CoA  (cytosol)
   Genes: ACOT7 or ACOT2 or BAAT or ACOT4 or ACOT1 or ACOT6 or AC098591.1

26. Palmitoyl Coenzyme A Hydrolase
   9-eicosenoyl-CoA + H2O => 9-eicosenoic acid + CoA  (cytosol)
   Genes: ACOT7 or ACOT2 or BAAT or ACOT4 or ACOT1 or ACOT6 or AC098591.1

27. Palmitoyl Coenzyme A Hydrolase
   (8Z,11Z)-eicosadienoyl-CoA + H2O => 8,11-eicosadienoic acid + CoA  (cytosol)
   Genes: ACOT7 or ACOT2 or BAAT or ACOT4 or ACOT1 or ACOT6 or AC098591.1

28. Palmitoyl Coenzyme A Hydrolase
   (5Z,8Z,11Z)-eicosatrienoyl-CoA + H2O => CoA + mead acid  (cytosol)
   Genes: ACOT7 or ACOT2 or BAAT or ACOT4 or ACOT1 or ACOT6 or AC098591.1

29. Palmitoyl Coenzyme A Hydrolase
   H2O + heneicosanoyl-CoA => CoA + henicosanoic acid  (cytosol)
   Genes: ACOT7 or ACOT2 or BAAT or ACOT4 or ACOT1 or ACOT6 or AC098591.1

30. HMR_0314
   docosanoyl-CoA + H2O => behenic acid + CoA  (cytosol)
   Genes: ACOT7 or ACOT2 or BAAT or ACOT4 or ACOT1 or ACOT6 or AC098591.1

31. HMR_0320
   (13Z)-docosenoyl-CoA + H2O => cis-erucic acid + CoA  (cytosol)
   Genes: ACOT7 or ACOT2 or BAAT or ACOT4 or ACOT1 or ACOT6 or AC098591.1

32. Palmitoyl Coenzyme A Hydrolase
   (11Z)-docosenoyl-CoA + H2O => cis-cetoleic acid + CoA  (cytosol)
   Genes: ACOT7 or ACOT2 or BAAT or ACOT4 or ACOT1 or ACOT6 or AC098591.1

33. Palmitoyl Coenzyme A Hydrolase
   H2O + tricosanoyl-CoA => CoA + tricosanoic acid  (cytosol)
   Genes: ACOT7 or ACOT2 or BAAT or ACOT4 or ACOT1 or ACOT6 or AC098591.1

34. HMR_0332
   H2O + tetracosanoyl-CoA => CoA + lignocerate  (cytosol)
   Genes: ACOT7 or ACOT2 or BAAT or ACOT4 or ACOT1 or ACOT6 or AC098591.1

35. HMR_0338
   (15Z)-tetracosenoyl-CoA + H2O => CoA + nervonic acid  (cytosol)
   Genes: ACOT7 or ACOT2 or BAAT or ACOT4 or ACOT1 or ACOT6 or AC098591.1

36. HMR_0342
   H2O + hexacosanoyl-CoA => cerotic acid + CoA  (cytosol)
   Genes: ACOT7 or ACOT2 or BAAT or ACOT4 or ACOT1 or ACOT6 or AC098591.1

37. Palmitoyl Coenzyme A Hydrolase
   H2O + hexacosenoyl-CoA => CoA + ximenic acid  (cytosol)
   Genes: ACOT7 or ACOT2 or BAAT or ACOT4 or ACOT1 or ACOT6 or AC098591.1

38. HMR_0350
   H2O + linolenoyl-CoA => CoA + linolenate  (cytosol)
   Genes: ACOT7 or ACOT2 or BAAT or ACOT4 or ACOT1 or ACOT6 or AC098591.1

39. Palmitoyl Coenzyme A Hydrolase
   (6Z,9Z,12Z,15Z)-octadecatetraenoyl-CoA + H2O => CoA + stearidonic acid  (cytosol)
   Genes: ACOT7 or ACOT2 or BAAT or ACOT4 or ACOT1 or ACOT6 or AC098591.1

40. Palmitoyl Coenzyme A Hydrolase
   (8Z,11Z,14Z,17Z)-eicosatetraenoyl-CoA + H2O => CoA + omega-3-arachidonic acid  (cytosol)
   Genes: ACOT7 or ACOT2 or BAAT or ACOT4 or ACOT1 or ACOT6 or AC098591.1

41. Palmitoyl Coenzyme A Hydrolase
   (5Z,8Z,11Z,14Z,17Z)-eicosapentaenoyl-CoA + H2O => CoA + EPA  (cytosol)
   Genes: ACOT7 or ACOT2 or BAAT or ACOT4 or ACOT1 or ACOT6 or AC098591.1

42. Palmitoyl Coenzyme A Hydrolase
   (7Z,10Z,13Z,16Z,19Z)-docosapentaenoyl-CoA + H2O => CoA + DPA  (cytosol)
   Genes: ACOT7 or ACOT2 or BAAT or ACOT4 or ACOT1 or ACOT6 or AC098591.1

43. Palmitoyl Coenzyme A Hydrolase
   (9Z,12Z,15Z,18Z,21Z)-tetracosapentaenoyl-CoA + H2O => (9Z,12Z,15Z,18Z,21Z)-TPA + CoA  (cytosol)
   Genes: ACOT7 or ACOT2 or BAAT or ACOT4 or ACOT1 or ACOT6 or AC098591.1

44. Palmitoyl Coenzyme A Hydrolase
   (6Z,9Z,12Z,15Z,18Z,21Z)-tetracosahexaenoyl-CoA + H2O => (6Z,9Z,12Z,15Z,18Z,21Z)-THA + CoA  (cytosol)
   Genes: ACOT7 or ACOT2 or BAAT or ACOT4 or ACOT1 or ACOT6 or AC098591.1

45. Palmitoyl Coenzyme A Hydrolase
   (4Z,7Z,10Z,13Z,16Z,19Z)-docosahexaenoyl-CoA + H2O => CoA + DHA  (cytosol)
   Genes: ACOT7 or ACOT2 or BAAT or ACOT4 or ACOT1 or ACOT6 or AC098591.1

46. Palmitoyl Coenzyme A Hydrolase
   (11Z,14Z,17Z)-eicosatrienoyl-CoA + H2O => (11Z,14Z,17Z)-eicosatrienoic acid + CoA  (cytosol)
   Genes: ACOT7 or ACOT2 or BAAT or ACOT4 or ACOT1 or ACOT6 or AC098591.1

47. Palmitoyl Coenzyme A Hydrolase
   13,16,19-docosatrienoyl-CoA + H2O => 13,16,19-docosatrienoic acid + CoA  (cytosol)
   Genes: ACOT7 or ACOT2 or BAAT or ACOT4 or ACOT1 or ACOT6 or AC098591.1

48. Palmitoyl Coenzyme A Hydrolase
   10,13,16,19-docosatetraenoyl-CoA + H2O => 10,13,16,19-docosatetraenoic acid + CoA  (cytosol)
   Genes: ACOT7 or ACOT2 or BAAT or ACOT4 or ACOT1 or ACOT6 or AC098591.1

49. Palmitoyl Coenzyme A Hydrolase
   12,15,18,21-tetracosatetraenoyl-CoA + H2O => 12,15,18,21-tetracosatetraenoic acid + CoA  (cytosol)
   Genes: ACOT7 or ACOT2 or BAAT or ACOT4 or ACOT1 or ACOT6 or AC098591.1

50. HMR_0398
   H2O + linoleoyl-CoA => CoA + linoleate  (cytosol)
   Genes: ACOT7 or ACOT2 or BAAT or ACOT4 or ACOT1 or ACOT6 or AC098591.1

51. HMR_0402
   gamma-linolenoyl-CoA + H2O => CoA + gamma-linolenate  (cytosol)
   Genes: ACOT7 or ACOT2 or BAAT or ACOT4 or ACOT1 or ACOT6 or AC098591.1

52. Palmitoyl Coenzyme A Hydrolase
   dihomo-gamma-linolenoyl-CoA + H2O => CoA + dihomo-gamma-linolenate  (cytosol)
   Genes: ACOT7 or ACOT2 or BAAT or ACOT4 or ACOT1 or ACOT6 or AC098591.1

53. Palmitoyl Coenzyme A Hydrolase
   arachidonyl-CoA + H2O => arachidonate + CoA  (cytosol)
   Genes: ACOT7 or ACOT2 or BAAT or ACOT4 or ACOT1 or ACOT6 or AC098591.1

54. Palmitoyl Coenzyme A Hydrolase
   (7Z,10Z,13Z,16Z)-docosatetraenoyl-CoA + H2O => adrenic acid + CoA  (cytosol)
   Genes: ACOT7 or ACOT2 or BAAT or ACOT4 or ACOT1 or ACOT6 or AC098591.1

55. Palmitoyl Coenzyme A Hydrolase
   (9Z,12Z,15Z,18Z)-tetracosatetraenoyl-CoA + H2O => (9Z,12Z,15Z,18Z)-TTA + CoA  (cytosol)
   Genes: ACOT7 or ACOT2 or BAAT or ACOT4 or ACOT1 or ACOT6 or AC098591.1

56. Palmitoyl Coenzyme A Hydrolase
   (6Z,9Z,12Z,15Z,18Z)-tetracosapentaenoyl-CoA + H2O => (6Z,9Z,12Z,15Z,18Z)-TPA + CoA  (cytosol)
   Genes: ACOT7 or ACOT2 or BAAT or ACOT4 or ACOT1 or ACOT6 or AC098591.1

57. Palmitoyl Coenzyme A Hydrolase
   (4Z,7Z,10Z,13Z,16Z)-docosapentaenoyl-CoA + H2O => (4Z,7Z,10Z,13Z,16Z)-DPA + CoA  (cytosol)
   Genes: ACOT7 or ACOT2 or BAAT or ACOT4 or ACOT1 or ACOT6 or AC098591.1

58. Palmitoyl Coenzyme A Hydrolase
   (11Z,14Z)-eicosadienoyl-CoA + H2O => (11Z,14Z)-eicosadienoic acid + CoA  (cytosol)
   Genes: ACOT7 or ACOT2 or BAAT or ACOT4 or ACOT1 or ACOT6 or AC098591.1

59. Palmitoyl Coenzyme A Hydrolase
   (13Z,16Z)-docosadienoyl-CoA + H2O => (13Z,16Z)-docosadienoic acid + CoA  (cytosol)
   Genes: ACOT7 or ACOT2 or BAAT or ACOT4 or ACOT1 or ACOT6 or AC098591.1

60. Palmitoyl Coenzyme A Hydrolase
   10,13,16-docosatrienoyl-CoA + H2O => 10,13,16-docosatriynoic acid + CoA  (cytosol)
   Genes: ACOT7 or ACOT2 or BAAT or ACOT4 or ACOT1 or ACOT6 or AC098591.1

61. HMR_3009
   H2O + propanoyl-CoA => CoA + propanoate  (peroxisome)
   Genes: ACOT7 or ACOT2 or BAAT or ACOT4 or ACOT1 or ACOT6 or AC098591.1

62. HMR_3476
   formyl-CoA + H2O => CoA + formate  (peroxisome)

63. HMR_3477
   formyl-CoA + H2O => CoA + formate  (cytosol)

Genes: ACOT7, ACOT2, ACOT9, BAAT, ACOT4, ACOT1, ACOT6, AC098591.1

Subsystem: Acyl-CoA hydrolysis